One subsystem of Path2Models BMID000000141124, a genome-scale metabolic model of Geobacter sp. (strain FRC-32): 14 reactions and 10 genes.
The model assigns no subsystems; reactions are grouped by the KEGG pathway of their KEGG reaction, so a group may be only a fragment of its pathway. Arrows are two-way because the pipeline did not curate directions.

1. UDP-N-acetylmuramoyl-L-alanyl-D-glutamyl-meso-2,6-diaminoheptanedioate:D-alanyl-D-alanine ligase(ADP-forming), EC 6.3.2.10, 6.3.2.15
   H(+) + UDP-N-acetylmuramoyl-L-alanyl-D-glutamyl-6-carboxy-L-lysyl-D-alanyl-D-alanine + ADP + phosphate <=> UDP-N-acetylmuramoyl-L-alanyl-D-gamma-glutamyl-meso-2,6-diaminoheptanedioate(4-) + ATP + D-alanyl-D-alanine  (intracellular)
   Genes: Geob_0776

2. D-alanine:D-alanine ligase (ADP-forming), EC 6.3.2.4
   H(+) + D-alanyl-D-alanine + ADP + phosphate <=> 2 D-alanine zwitterion + ATP  (intracellular)
   Genes: Geob_0783

3. UDP-N-acetylmuramoyl-L-alanyl-D-glutamyl-L-lysine:alanyl-D-alanine ligase (ADP-forming), EC 6.3.2.10
   H(+) + ADP + UDP-N-acetyl-alpha-D-muramoyl-L-alanyl-gamma-D-glutamyl-L-lysyl-D-alanyl-D-alanine + phosphate <=> ATP + D-alanyl-D-alanine + UDP-N-acetylmuramoyl-L-alanyl-D-gamma-glutamyl-L-lysine(3-)  (intracellular)
   Genes: Geob_0776

4. UDP-N-acetylmuramoyl-L-alanyl-D-glutamate:(L)-meso-2,6-diaminoheptanedioate gamma-ligase (ADP-forming), EC 6.3.2.13
   H(+) + UDP-N-acetylmuramoyl-L-alanyl-D-gamma-glutamyl-meso-2,6-diaminoheptanedioate(4-) + ADP + phosphate <=> ATP + meso-2,6-diaminopimelic acid dizwitterion + UDP-N-acetylmuramoyl-L-alanyl-D-glutamate(4-)  (intracellular)
   Genes: Geob_0775

5. UDP-N-acetylmuramoyl-L-alanine:D-glutamate ligase(ADP-forming), EC 6.3.2.9
   H(+) + ADP + phosphate + UDP-N-acetylmuramoyl-L-alanyl-D-glutamate(4-) <=> UDP-N-acetylmuramoyl-L-alaninate(3-) + ATP + D-glutamate  (intracellular)
   Genes: Geob_0778

6. UDP-N-acetylmuramate:L-alanine ligase (ADP-forming), EC 6.3.2.8
   H(+) + UDP-N-acetylmuramoyl-L-alaninate(3-) + ADP + phosphate <=> ATP + L-alanine zwitterion + UDP-N-acetyl-alpha-D-muramate  (intracellular)
   Genes: Geob_0781

7. UDP-N-acetylmuramate:NADP+ oxidoreductase, EC 1.1.1.158
   H(+) + NADH(2-) + UDP-N-acetyl-3-O-(1-carboxylatovinyl)-alpha-D-glucosamine <=> UDP-N-acetyl-alpha-D-muramate + NAD(+)  (intracellular)
   Genes: Geob_0782

8. UDP-N-acetylmuramate:NADP+ oxidoreductase, EC 1.1.1.158
   H(+) + UDP-N-acetyl-3-O-(1-carboxylatovinyl)-alpha-D-glucosamine + NADPH <=> NADP(+) + UDP-N-acetyl-alpha-D-muramate  (intracellular)
   Genes: Geob_0782

9. undecaprenyl-diphosphate phosphohydrolase, EC 3.6.1.27
   H2O + Undecaprenyl diphosphate <=> H(+) + ditrans,octacis-undecaprenyl phosphate + phosphate  (intracellular)
   Genes: Geob_0603

10. UDPMurAc(oyl-L-Ala-D-gamma-Glu-L-Lys-D-Ala-D-Ala):undecaprenyl-phosphate phospho-N-acetylmuramoyl-pentapeptide-transferase, EC 2.7.8.13
   undecaprenyldiphosphonato-N-acetylmuramoyl-L-alanyl-D-gamma-glutamyl-L-lysyl-D-alanyl-D-alanine + UMP(2-) <=> UDP-N-acetyl-alpha-D-muramoyl-L-alanyl-gamma-D-glutamyl-L-lysyl-D-alanyl-D-alanine + ditrans,octacis-undecaprenyl phosphate  (intracellular)
   Genes: Geob_0777

11. UDP-N-acetylmuramoyl-L-alanyl-gamma-D-glutamyl-meso-2,6-diaminopimeloyl-D-alanyl-D-alanine:undecaprenyl-phosphate phospho-N-acetylmuramoyl-pentapeptide-transferase, EC 2.7.8.13
   UDP-N-acetylmuramoyl-L-alanyl-D-glutamyl-6-carboxy-L-lysyl-D-alanyl-D-alanine + ditrans,octacis-undecaprenyl phosphate <=> N-acetylmuramoyl-L-alanyl-D-glutamyl-meso-2,6-diaminopimelyl-D-alanyl-D-alanine-diphosphoundecaprenol + UMP(2-)  (intracellular)
   Genes: Geob_0777

12. UDP-N-acetyl-D-glucosamine:undecaprenyl-diphospho-N-acetylmuramoyl-L-alanyl-gamma-D-glutamyl-meso-2,6-diaminopimeloyl-D-alanyl-D-alanine 4-beta-N-acetylglucosaminlytransferase, EC 2.4.1.227
   H(+) + N-acetylmuramoyl-L-alanyl-D-glutamyl-meso-2,6-diaminopimelyl-D-alanyl-D-alanine-diphosphoundecaprenyl-N-acetylglucosamine + UDP <=> N-acetylmuramoyl-L-alanyl-D-glutamyl-meso-2,6-diaminopimelyl-D-alanyl-D-alanine-diphosphoundecaprenol + UDP-N-acetyl-alpha-D-glucosamine(2-)  (intracellular)
   Genes: Geob_0780

13. Phosphoenolpyruvate:UDP-N-acetyl-D-glucosamine 1-carboxyvinyl-transferase, EC 2.5.1.7
   UDP-N-acetyl-alpha-D-glucosamine(2-) + phosphoenolpyruvate <=> UDP-N-acetyl-3-O-(1-carboxylatovinyl)-alpha-D-glucosamine + phosphate  (intracellular)
   Genes: Geob_0687

14. UDP-N-acetyl-D-glucosamine:N-acetyl-alpha-D-muramyl(oyl-L-Ala-gamma-D-Glu-L-Lys-D-Ala-D-Ala)-diphosphoundecaprenol 4-beta-N-acetylglucosaminlytransferase, EC 2.4.1.227
   H(+) + undecaprenyldiphosphonato-N-acetyl-(N-acetylglucosaminyl)muramoyl-L-alanyl-gamma-D-glutamyl-L-lysyl-D-alanyl-D-alanine + UDP <=> undecaprenyldiphosphonato-N-acetylmuramoyl-L-alanyl-D-gamma-glutamyl-L-lysyl-D-alanyl-D-alanine + UDP-N-acetyl-alpha-D-glucosamine(2-)  (intracellular)
   Genes: Geob_0780

Genes: Geob_0776, Geob_0775, Geob_0781, Geob_0778, Geob_0783, Geob_0687, Geob_0782, Geob_0603, Geob_0780, Geob_0777

Subsystem: Peptidoglycan biosynthesis